Cardiolipin Biosynthesis CL(14:0/16:0/16:0/20:3(8Z,11Z,14Z)) (SMP0082804, PW083822)

Organism: Caenorhabditis elegans
Category: Metabolic

Description
Cardiolipin (CL) is an important component of the inner mitochondrial membrane where it constitutes about 20% of the total lipid composition. It is essential for the optimal function of numerous enzymes that are involved in mitochondrial energy metabolism (Wikipedia). Cardiolipin biosynthesis occurs mainly in the mitochondria, but there also exists an alternative synthesis route for CDP-diacylglycerol that takes place in the endoplasmic reticulum. This second route may supplement this pathway. All membrane-localized enzymes are coloured dark green in the image. First, dihydroxyacetone phosphate (or glycerone phosphate) from glycolysis is used by the cytosolic enzyme glycerol-3-phosphate dehydrogenase [NAD(+)] to synthesize sn-glycerol 3-phosphate. Second, the mitochondrial outer membrane enzyme glycerol-3-phosphate acyltransferase esterifies an acyl-group to the sn-1 position of sn-glycerol 3-phosphate to form 1-acyl-sn-glycerol 3-phosphate (lysophosphatidic acid or LPA). Third, the enzyme 1-acyl-sn-glycerol-3-phosphate acyltransferase converts LPA into phosphatidic acid (PA or 1,2-diacyl-sn-glycerol 3-phosphate) by esterifying an acyl-group to the sn-2 position of the glycerol backbone. PA is then transferred to the inner mitochondrial membrane to continue cardiolipin synthesis. Fourth, magnesium-dependent phosphatidate cytidylyltransferase catalyzes the conversion of PA into CDP-diacylglycerol. Fifth, CDP-diacylglycerol--glycerol-3-phosphate 3-phosphatidyltransferase synthesizes phosphatidylglycerophosphate (PGP). Sixth, phosphatidylglycerophosphatase and protein-tyrosine phosphatase dephosphorylates PGP to form phosphatidylglycerol (PG). Last, cardiolipin synthase catalyzes the synthesis of cardiolipin by transferring a phosphatidyl group from a second CDP-diacylglycerol to PG.

Reactions and transport
1. NADH + Dihydroxyacetone phosphate + Hydrogen Ion => NAD + Glycerol 3-phosphate; enzyme: Glycerol-3-phosphate dehydrogenase [NAD(+)], cytoplasmic (gpdh-2)
2. Tetradecanoyl-CoA + Glycerol 3-phosphate => Coenzyme A + LPA(14:0/0:0); enzyme: Probable glycerol-3-phosphate acyltransferase, mitochondrial (acl-6)
3. Palmityl-CoA + LPA(14:0/0:0) => Coenzyme A + PA(14:0/16:0); enzyme: Putative 1-acyl-sn-glycerol-3-phosphate acyltransferase acl-1 (acl-1)
4. Transport: PA(14:0/16:0) [Mitochondrial Outer Membrane] => PA(14:0/16:0) [Mitochondrial Inner Membrane]
5. Cytidine triphosphate + PA(14:0/16:0) => CDP-DG(14:0/16:0) + Pyrophosphate; enzyme: Phosphatidate cytidylyltransferase (cdgs-1); EC 2.7.7.41
6. CDP-DG(14:0/16:0) + Glycerol 3-phosphate => PGP(14:0/16:0) + Cytidine monophosphate; enzyme: CDP-diacylglycerol--glycerol-3-phosphate 3-phosphatidyltransferase (pgs-1); EC 2.7.8.5
7. PGP(14:0/16:0) + Water => PG(14:0/16:0) + Phosphate; enzyme: Uncharacterized protein (F13D11.3)
8. CDP-DG(16:0/20:3(8Z,11Z,14Z)) + PG(14:0/16:0) => CL(14:0/16:0/16:0/20:3(8Z,11Z,14Z)) + Cytidine monophosphate; enzyme: Probable cardiolipin synthase (CMP-forming) (crls-1)

Linked pathways
Glycolysis via Dihydroxyacetone phosphate

Proteins
Probable glycerol-3-phosphate dehydrogenase 2 (gpdh-2, P34517); Probable cardiolipin synthase (CMP-forming) (crls-1, O01916); Uncharacterized protein (F13D11.3, Q19388); CDP-diacylglycerol--glycerol-3-phosphate 3-phosphatidyltransferase (pgs-1, Q9BL79); Phosphatidate cytidylyltransferase (cdgs-1, P53439); Putative 1-acyl-sn-glycerol-3-phosphate acyltransferase acl-1 (acl-1, Q93841); Probable glycerol-3-phosphate acyltransferase, mitochondrial (acl-6, Q22949)

Metabolites
CDP-DG(14:0/16:0); CDP-DG(16:0/20:3(8Z,11Z,14Z)); CL(14:0/16:0/16:0/20:3(8Z,11Z,14Z)); Coenzyme A; Cytidine monophosphate; Cytidine triphosphate; Dihydroxyacetone phosphate; Glycerol 3-phosphate; Hydrogen Ion; LPA(14:0/0:0); NAD; NADH; PA(14:0/16:0); PG(14:0/16:0); PGP(14:0/16:0); Palmityl-CoA; Phosphate; Pyrophosphate; Tetradecanoyl-CoA; Water

References
PMID 22409430, PMID 28978773, PMID 26121959